515621.3 (emmamglass/PATHGENN): genome-scale metabolic model of Clostridium botulinum Ba4 str. 657
File 515621.3.sbml in the GitHub repository emmamglass/PATHGENN.

The model has 1118 reactions, 1190 metabolites and 1161 genes. Metabolites by compartment: cytosol 1152, extracellular 38.
The model file names no subsystems; reactions are grouped by the subsystem or pathway that their identifiers have in BiGG, VMH, KEGG or MetaCyc, so a group may be only a fragment of its pathway.

Subsystems (reactions, genes):
- Reactions with no subsystem: 96, 204
- Purine metabolism: 75, 115
- Pyrimidine metabolism: 71, 69
- Porphyrin and chlorophyll metabolism: 44, 53
- Exchange and demand reactions: 44, 0
- Fatty acid biosynthesis: 35, 21
- Cysteine and methionine metabolism: 33, 47
- Transport: 33, 0
- Glycolysis / Gluconeogenesis: 32, 54
- Amino sugar and nucleotide sugar metabolism: 25, 30
- Arginine and proline metabolism: 25, 53
- Glycine, serine and threonine metabolism: 24, 34
- Glycerophospholipid metabolism: 22, 29
- Alanine, aspartate and glutamate metabolism: 21, 36
- Metabolism of xenobiotics by cytochrome P450: 20, 3
- One carbon pool by folate: 17, 16
- Nicotinate and nicotinamide metabolism: 17, 21
- Methane metabolism: 16, 26
- Pentose phosphate pathway: 16, 30
- Tryptophan metabolism: 16, 11
- Ubiquinone and other terpenoid-quinone biosynthesis: 15, 29
- Fructose and mannose metabolism: 14, 27
- Phenylalanine metabolism: 13, 25
- Folate biosynthesis: 13, 18
- Terpenoid backbone biosynthesis: 13, 12
- Histidine metabolism: 13, 17
- Starch and sucrose metabolism: 12, 24
- Glycerolipid metabolism: 12, 21
- Pantothenate and CoA biosynthesis: 12, 10
- Lysine biosynthesis: 11, 27
- Tyrosine metabolism: 11, 7
- Pyruvate metabolism: 11, 27
- Phenylalanine, tyrosine and tryptophan biosynthesis: 11, 16
- Thiamine metabolism: 10, 13
- Valine, leucine and isoleucine degradation: 10, 7
- Riboflavin metabolism: 10, 12
- Drug metabolism - other enzymes: 9, 17
- Selenocompound metabolism: 9, 27
- Glyoxylate and dicarboxylate metabolism: 9, 20
- Propanoate metabolism: 9, 16
- Galactose metabolism: 9, 13
- Butanoate metabolism: 8, 14
- Peptidoglycan biosynthesis: 8, 12
- Citrate cycle (TCA cycle): 7, 10
- Drug metabolism - cytochrome P450: 7, 4
- Nitrogen metabolism: 6, 18
- Glutathione metabolism: 6, 7
- Vitamin B6 metabolism: 6, 4
- Chlorocyclohexane and chlorobenzene degradation: 6, 3
- Fatty Acid Degradation: 5, 11
- Sulfur metabolism: 5, 11
- Biotin metabolism: 5, 6
- Streptomycin biosynthesis: 5, 9
- Chloroalkane and chloroalkene degradation: 4, 10
- Sphingolipid metabolism: 4, 4
- Pentose and glucuronate interconversions: 4, 5
- Inositol phosphate metabolism: 4, 3
- Taurine and hypotaurine metabolism: 4, 5
- Aminobenzoate degradation: 4, 5
- D-Glutamine and D-glutamate metabolism: 4, 5
- Naphthalene degradation: 3, 5
- Limonene and pinene degradation: 3, 4
- Monoterpenoid biosynthesis: 3, 1
- D-Alanine metabolism: 3, 6
- phytyl diphosphate biosynthesis: 3, 1
- Valine, leucine and isoleucine biosynthesis: 3, 3
- Lipoic acid metabolism: 3, 3
- Benzoate degradation: 3, 3
- Lipopolysaccharide biosynthesis: 3, 3
- Ascorbate and aldarate metabolism: 3, 7
- beta-Alanine metabolism: 3, 5
- Toluene degradation: 3, 1
- Nitrotoluene degradation: 3, 1
- Ether lipid metabolism: 2, 5
- Caprolactam degradation: 2, 4
- Carbon fixation in photosynthetic organisms: 2, 4
- Butirosin and neomycin biosynthesis: 2, 6
- molybdenum cofactor biosynthesis: 2, 8
- Aminoacyl-tRNA biosynthesis: 2, 5
- Lysine degradation: 2, 3
- Biosynthesis of type II polyketide products: 2, 1
- Fatty acid elongation: 2, 3
- Phenylpropanoid biosynthesis: 2, 2
- Biosynthesis of vancomycin group antibiotics: 2, 2
- Polyketide sugar unit biosynthesis: 2, 2
- Cyanoamino acid metabolism: 2, 1
- Fluorobenzoate degradation: 2, 1
- C4 photosynthetic carbon assimilation cycle, NAD-ME type: 2, 0
- fatty acid beta-oxidation II (peroxisome): 1, 4
- Glycosphingolipid biosynthesis - ganglio series: 1, 1
- pyruvate fermentation to acetate and lactate I: 1, 6
- Steroid hormone biosynthesis: 1, 1
- Biosynthesis of ansamycins: 1, 3
- superpathway of seleno-compound metabolism: 1, 4
- Tropane, piperidine and pyridine alkaloid biosynthesis: 1, 2
- glycerol degradation V: 1, 6
- superpathway of (Kdo)2-lipid A biosynthesis: 1, 1
- S-methyl-5'-thioadenosine degradation III: 1, 2
- D-Arginine and D-ornithine metabolism: 1, 2
- superpathway of cytosolic glycolysis (plants), pyruvate dehydrogenase and TCA cycle: 1, 2
- N-Glycan biosynthesis: 1, 1
- acetyl-CoA fermentation to butanoate II: 1, 1
- trehalose degradation I (low osmolarity): 1, 5
- enterobacterial common antigen biosynthesis: 1, 2
- beta-alanine biosynthesis II: 1, 1
- Isoflavonoid biosynthesis: 1, 1
- cyanate degradation: 1, 3
- Biosynthesis of unsaturated fatty acids: 1, 5
- Synthesis and degradation of ketone bodies: 1, 1
- Carotenoid biosynthesis: 1, 1
- Styrene degradation: 1, 1
- Retinol metabolism: 1, 1
- vanillin biosynthesis I: 1, 0
- poly(ribitol phosphate) wall teichoic acid biosynthesis I (B. subtilis): 1, 0
- L-lysine biosynthesis I: 1, 0
- iron reduction and absorption: 1, 0
- rubber biosynthesis: 1, 0

Biomass reaction Biomass Reaction: 0.4 Protein biosynthesis + 0.15 RNA transcription + 0.05 DNA replication + 0.05 Lipid + 0.2 Cell Wall polymer + 0.2 Cofactor Pool + 20 H2O + 20 ATP => Biomass + 20 ADP + 20 Phosphate